One subsystem of Campylobacter_jejuni_subsp._jejuni_84-25_SEED_model (yw595/SEED), a genome-scale metabolic model of Campylobacter jejuni subsp. jejuni: 7 reactions and 7 genes.

1. N-Succinyl-LL-2,6-diaminoheptanedioate amidohydrolase, EC 3.5.1.18
   H2O + N-Succinyl-L-2,6-diaminopimelate <-> Succinate + LL-2,6-Diaminopimelate  (cytosol)
   Genes: peg.1346

2. LL-2,6-Diaminoheptanedioate 2-epimerase, EC 5.1.1.7
   LL-2,6-Diaminopimelate <-> meso-2,6-Diaminopimelate  (cytosol)
   Genes: peg.669

3. meso-2,6-Diaminoheptanedioate carboxy-lyase, EC 4.1.1.20
   H+ + meso-2,6-Diaminopimelate -> CO2 + L-Lysine  (cytosol)
   Genes: peg.247

4. Succinyl-CoA:2,3,4,5-tetrahydropyridine-2,6-dicarboxylate, EC 2.3.1.117
   H2O + Succinyl-CoA + tetrahydrodipicolinate <-> CoA + N-Succinyl-L-2-amino-6-oxopimelate  (cytosol)
   Genes: peg.741

5. N-Succinyl-L-2,6-diaminoheptanedioate:2-ocoglytarate, EC 2.6.1.17
   2-Oxoglutarate + N-Succinyl-L-2,6-diaminopimelate <-> L-Glutamate + N-Succinyl-L-2-amino-6-oxopimelate  (cytosol)
   Genes: peg.376

6. 2,3,4,5-Tetrahydrodipicolinate:NADP+ oxidoreductase, EC 1.3.1.26
   NADP + tetrahydrodipicolinate <-> NADPH + H+ + Dihydrodipicolinate  (cytosol)
   Genes: peg.350

7. L-Aspartate-4-semialdehyde hydro-lyase (adding pyruvate and, EC 4.2.1.52
   Pyruvate + L-Aspartate4-semialdehyde -> 2 H2O + H+ + Dihydrodipicolinate  (cytosol)
   Genes: peg.543

Genes: peg.1346, peg.741, peg.350, peg.247, peg.376, peg.669, peg.543

Subsystem: Lysine Biosynthesis DAP Pathway